A KEGG organism pathway
Organism: Corynebacterium diphtheriae BH8 (Prokaryotes > Bacteria > Actinomycetota > Corynebacterium)
Genes are placed on KEGG's reference pathway by orthology. The organism may not use every step.

Genes:
trpE (CDBH8_2347): anthranilate synthase component I [K01657; EC 4.1.3.27]
trpG (CDBH8_2348): anthranilate synthase component II [K01658; EC 4.1.3.27]
aroG (CDBH8_1602): phospho-2-dehydro-3-deoxyheptonate aldolase [K01626; EC 2.5.1.54]
fadD6 (CDBH8_0325): acyl-CoA synthetase [K01897; EC 6.2.1.3]
fadD7 (CDBH8_0326): acyl-CoA synthetase [K01897; EC 6.2.1.3]
fadD2 (CDBH8_1697): acyl-CoA synthetase [K01897; EC 6.2.1.3]
glxR (CDBH8_0254): CRP/Fnr-family transcriptional regulator [K10914]
ribD (CDBH8_1296): diaminohydroxyphosphoribosylaminopyrimidine deaminase / 5-amino-6-(5-phosphoribosylamino)uracil reductase [K11752; EC 3.5.4.26, 1.1.1.193]
CDBH8_0922: putative peptide transport system secreted protein [K15580]
CDBH8_0923: putative peptide transport system membrane protein [K15581]
dppC (CDBH8_0924): putative peptide transport system membrane protein [K15582]
dppD (CDBH8_0925): putative peptide ABC transport system ATP-binding protein [K10823, K15583]
CDBH8_0274: ABC-transport system solute-binding protein [K02035]
CDBH8_1343: hypothetical protein [K02035]
CDBH8_1713: ABC transporter solute-binding protein [K02035]
CDBH8_2091: putative substrate-binding transport protein [K02035]
CDBH8_0275: ABC-transport system permease protein [K02033]
CDBH8_0468: putative oligopeptide transport system integral membrane protein [K02033]
CDBH8_1714: putative oligopeptide ABC transport system membrane protein [K02033]
CDBH8_2090: putative binding-protein-dependent integral membrane transport protein [K02033]
CDBH8_0467: putative oligopeptide ABC transport system membrane protein [K02031]
CDBH8_1715: putative oligopeptide ABC transport system membrane protein [K02034]
CDBH8_2089: putative binding-protein-dependent integral membrane transport protein [K02031]
CDBH8_1716: ABC transporter ATP-binding protein [K02031]
CDBH8_2136: ABC transporter ATP-binding protein [K02031]
CDBH8_0466: putative oligopeptide transport system ATP-binding protein [K02032]
CDBH8_2088: ABC transporter ATP-binding protein [K02032]
CDBH8_2259: putative membrane protein [K03217]
CDBH8_2373: putative inner membrane protein translocase component YidC [K03217]
secE (CDBH8_0368): preprotein translocase subunit SecE [K03073]
secG (CDBH8_1284): preprotein translocase subunit SecG [K03075]
secY (CDBH8_0492): preprotein translocase subunit SecY [K03076]
CDBH8_1347: hypothetical protein [K03210]
secA1 (CDBH8_0660): preprotein translocase subunit SecA [K03070; EC 7.4.2.8]
secA2 (CDBH8_1184): preprotein translocase subunit SecA [K03070; EC 7.4.2.8]
ftsY (CDBH8_1525): cell division protein FtsY [K03110]
srp (CDBH8_1520): signal recognition particle protein [K03106; EC 3.6.5.4]
CDBH8_0095: ABC transporter ATP-binding protein [K20490]
CDBH8_0094: putative membrane protein [K20491]

This pathway is Quorum sensing - Corynebacterium diphtheriae BH8.
KEGG pathway cdb02024
Class: Cellular Processes > Cellular community - prokaryotes
